Pyruvate metabolism in Lachnoclostridium nov ERR1022405
Subsystem of AGORA2 Lachnoclostridium nov ERR1022405, a genome-scale metabolic model of Lachnoclostridium nov ERR1022405, version 2.01. It holds 17 reactions and 16 genes.
Reactions are grouped by the subsystem they have in other AGORA2 strains.

- Aminoacetaldehyde + H2O + NAD+ ⇌ Glycine + 2 H+ + NADH in the cytoplasm. aldehyde dehydrogenase (aminoacetaldehyde, nad[c]) (EC 1.2.1.3), encoded by ERR1022405.contigs.RAST.CDS.697.
- 2 Ferricytochrome c + L-lactate → 2 Ferrocytochrome C + 2 H+ + Pyruvate in the cytoplasm. L-Lactate dehydrogenase, irreversible, encoded by ERR1022405.contigs.RAST.CDS.1097.
- D-lactate + NAD+ ⇌ H+ + NADH + Pyruvate in the cytoplasm. D-Lactate Dehydrogenase (EC 1.1.1.28), encoded by ERR1022405.contigs.RAST.CDS.2285.
- CoA + Pyruvate → Acetyl-CoA + Formate in the cytoplasm. pyruvate formate lyase (EC 2.3.1.54), encoded by ERR1022405.contigs.RAST.CDS.1630 or ERR1022405.contigs.RAST.CDS.1629.
- Acetyl-CoA + Carboxybiotin-carboxyl-carrier protein → Holocarboxylase (biotin covalent bound to Lys residue of apoC) + Malonyl-CoA in the cytoplasm. Acetyl-CoA:carbon-dioxide ligase (ADP-forming) (EC 6.4.1.2), encoded by ERR1022405.contigs.RAST.CDS.2230 and (ERR1022405.contigs.RAST.CDS.1806 or ERR1022405.contigs.RAST.CDS.2230).
- Acetyl-CoA + CO2 + Reduced ferredoxin ⇌ CoA + Oxidized ferredoxin + H+ + Pyruvate in the cytoplasm. Pyruvate-flavodoxin oxidoreductase (EC 1.2.7.-) (EC 1.2.7.1), encoded by ERR1022405.contigs.RAST.CDS.1039.
- Acetyl-CoA + phosphate ⇌ Acetyl phosphate + CoA in the cytoplasm. phosphotransacetylase (EC 2.3.1.8), encoded by ERR1022405.contigs.RAST.CDS.3119.
- Acetate + ATP ⇌ Acetyl phosphate + ADP in the cytoplasm. acetate kinase (EC 2.7.2.1), encoded by ERR1022405.contigs.RAST.CDS.3120.
- Acetyl phosphate + H2O → Acetate + H+ + phosphate in the cytoplasm. acylphosphatase (2) (EC 3.6.1.7), encoded by ERR1022405.contigs.RAST.CDS.2925.
- L-lactate + Ubiquinone-8 → Pyruvate + Ubiquinol-8 in the cytoplasm. L-Lactate dehydrogenase (ubiquinone) (EC 1.1.2.3), encoded by ERR1022405.contigs.RAST.CDS.1097.
- L-lactate + Menaquinone 8 → Menaquinol 8 + Pyruvate in the cytoplasm. L-Lactate dehydrogenase (menaquinone) (EC 1.1.2.3), encoded by ERR1022405.contigs.RAST.CDS.1097.
- L-malate + NADP+ → CO2 + NADPH + Pyruvate in the cytoplasm. Malic Enzyme (NADP) (EC 1.1.1.40), encoded by ERR1022405.contigs.RAST.CDS.2924.
- Dihydroxyacetone phosphate → methylglyoxal + phosphate in the cytoplasm. Methylglyoxal Synthase (EC 4.2.3.3), encoded by ERR1022405.contigs.RAST.CDS.1405 or ERR1022405.contigs.RAST.CDS.1254.
- Reduced glutathione + methylglyoxal → (R)-S-lactoylglutathionate(1-) in the cytoplasm. Lactoylglutathione Lyase (EC 4.4.1.5), encoded by ERR1022405.contigs.RAST.CDS.2861.
- H2O + (R)-S-lactoylglutathionate(1-) → Reduced glutathione + H+ + D-lactate in the cytoplasm. Hydroxyacylglutathione Hydrolase (EC 3.1.2.6), encoded by ERR1022405.contigs.RAST.CDS.175.
- 2 Ferricytochrome c + D-lactate → 2 Ferrocytochrome C + 2 H+ + Pyruvate in the cytoplasm. D-Lactate dehydrogenase irreversible (EC 1.1.2.4, 1.1.2.5), encoded by ERR1022405.contigs.RAST.CDS.2285.
- D-lactate + Ubiquinone-8 → Pyruvate + Ubiquinol-8 in the cytoplasm. D-lactate dehydrogenase (EC 1.1.2.4), encoded by ERR1022405.contigs.RAST.CDS.2285.